Sterol Biosynthesis in an organism or community that the file does not name
Subsystem of SRR9206496.asm1 (Gibbons-Lab/2021_microbiome_course_data), a genome-scale metabolic model of an organism or community that the file does not name. It holds 4 reactions and 1 gene.
The model file names no subsystems; reactions are grouped by the subsystem or pathway that their identifiers have in BiGG, VMH, KEGG or MetaCyc, so a group may be only a fragment of its pathway.

reaction | equation | compartment | EC | gene rule | PMID
Hydroxymethylglutaryl CoA reductase | Coenzyme A + R Mevalonate + 2 Nicotinamide adenine dinucleotide phosphate <-> 2 H+ + Hydroxymethylglutaryl CoA + 2 Nicotinamide adenine dinucleotide phosphate - reduced | cytosol | 1.1.1.34 | - | -
Mevalonate kinase  atp | ATP + R Mevalonate -> R 5 Phosphomevalonate + ADP + H+ | cytosol | 2.7.1.36 | k141_79_12 | -
Phosphomevalonate kinase | R 5 Phosphomevalonate + ATP -> R 5 Diphosphomevalonate + ADP | cytosol | 2.7.4.2 | - | -
Diphosphomevalonate decarboxylase | R 5 Diphosphomevalonate + ATP -> ADP + CO2 + Isopentenyl diphosphate + Phosphate | cytosol | 4.1.1.33 | - | -